Pyruvate metabolism in Bacteroides vulgatus ERR1022458
Subsystem of AGORA2 Bacteroides vulgatus ERR1022458, a genome-scale metabolic model of Bacteroides vulgatus ERR1022458, version 2.01. It holds 14 reactions and 16 genes.

reaction | equation | compartment | EC | gene rule | PMID
ACKr: acetate kinase | Acetate + ATP ⇌ Acetyl phosphate + ADP | cytosol | 2.7.2.1 | ERR1022458.contigs.RAST.CDS.4166 | -
PTAr: phosphotransacetylase | Acetyl-CoA + phosphate ⇌ Acetyl phosphate + CoA | cytosol | 2.3.1.8 | ERR1022458.contigs.RAST.CDS.4167 | -
ALCD19: alcohol dehydrogenase (glycerol) | D-Glyceraldehyde + H+ + NADH ⇌ Glycerol + NAD+ | cytosol | 1.1.1.1 | ERR1022458.contigs.RAST.CDS.2713 | -
ALCD4: alcohol dehydrogenase (butanol) | butanol + NAD+ ⇌ Butanal + H+ + NADH | cytosol | 1.1.1.- | ERR1022458.contigs.RAST.CDS.2471 and unknown gene | -
D_LACD: D-Lactate dehydrogenase irreversible | 2 Ferricytochrome c + D-lactate → 2 Ferrocytochrome C + 2 H+ + Pyruvate | cytosol | 1.1.2.4, 1.1.2.5 | ERR1022458.contigs.RAST.CDS.3613 | -
LDH_D: D-Lactate Dehydrogenase | D-lactate + NAD+ ⇌ H+ + NADH + Pyruvate | cytosol | 1.1.1.28 | ERR1022458.contigs.RAST.CDS.3613 | -
PFL: pyruvate formate lyase | CoA + Pyruvate → Acetyl-CoA + Formate | cytosol | 2.3.1.54 | (ERR1022458.contigs.RAST.CDS.4230 or ERR1022458.contigs.RAST.CDS.359) or (ERR1022458.contigs.RAST.CDS.360 or ERR1022458.contigs.RAST.CDS.4231) | -
ACCOACL: Acetyl-CoA:carbon-dioxide ligase (ADP-forming) | Acetyl-CoA + Carboxybiotin-carboxyl-carrier protein → Holocarboxylase (biotin covalent bound to Lys residue of apoC) + Malonyl-CoA | cytosol | 6.4.1.2 | (ERR1022458.contigs.RAST.CDS.1269 or ERR1022458.contigs.RAST.CDS.2378) and (ERR1022458.contigs.RAST.CDS.1269 or ERR1022458.contigs.RAST.CDS.2378) | -
POR4: Pyruvate-flavodoxin oxidoreductase (EC 1.2.7.-) | Acetyl-CoA + CO2 + Reduced ferredoxin ⇌ CoA + Oxidized ferredoxin + H+ + Pyruvate | cytosol | 1.2.7.1 | ERR1022458.contigs.RAST.CDS.593 | -
LCADi: Lactaldehyde Dehydrogenase | H2O + (S)-lactaldehyde + NAD+ → 2 H+ + L-lactate + NADH | cytosol | 1.2.1.22 | ERR1022458.contigs.RAST.CDS.1901 | -
LDH_D2: D-lactate dehydrogenase | D-lactate + Ubiquinone-8 → Pyruvate + Ubiquinol-8 | cytosol | 1.1.2.4 | ERR1022458.contigs.RAST.CDS.3613 | -
ME2: Malic Enzyme (NADP) | L-malate + NADP+ → CO2 + NADPH + Pyruvate | cytosol | 1.1.1.40 | ERR1022458.contigs.RAST.CDS.3744 | -
MGSA: Methylglyoxal Synthase | Dihydroxyacetone phosphate → methylglyoxal + phosphate | cytosol | 4.2.3.3 | ERR1022458.contigs.RAST.CDS.3465 | -
LGTHL: Lactoylglutathione Lyase | Reduced glutathione + methylglyoxal → (R)-S-lactoylglutathionate(1-) | cytosol | 4.4.1.5 | ERR1022458.contigs.RAST.CDS.1690 | -